GCF_001423925 (apachecolab/GEM-Generation-Pipeline): Cysteine Metabolism
Organism: an organism or community that the file does not name
12 reactions and 16 genes.
The model file names no subsystems; reactions are grouped by the subsystem or pathway that their identifiers have in BiGG, VMH, KEGG or MetaCyc, so a group may be only a fragment of its pathway.

- Cys Gly + H2O → L-Cysteine + Glycine in the cytosol. Alanyl aminopeptidase (cys-gly) (EC 3.4.11.1, 3.4.11.2, 3.4.11.23, 3.4.13.-, 3.4.13.18), encoded by WP_023467576.1 or WP_023467628.1 or WP_023468940.1 or WP_055968830.1 or (WP_023466644.1 and WP_035398785.1 and WP_055968830.1).
- L-Cysteine + H2O → Hydrogen sulfide + Ammonium + Pyruvate in the cytosol. Cysteine Desulfhydrase (EC 4.4.1.1, 4.4.1.28, 4.4.1.8), encoded by WP_023468576.1 or WP_023469163.1.
- O-Acetyl-L-serine + Hydrogen sulfide → Acetate + L-Cysteine + H+ in the cytosol. Cysteine synthase (EC 2.5.1.47, 2.5.1.65), encoded by WP_023469164.1.
- L-Cysteine ⇌ L-Alanine + Sulfur in the cytosol. Cysteine desulfurase, encoded by WP_023468940.1.
- O-Acetyl-L-serine + Hydrogen sulfide → Acetate + L-Cysteine + H+ in the cytosol. Cysteine synthase (EC 2.5.1.47, 2.5.1.65), encoded by WP_023466565.1.
- 3'-Phosphoadenylyl sulfate + Reduced thioredoxin → 2 H+ + Adenosine 3',5'-bisphosphate + Sulfite + Oxidized thioredoxin in the cytosol. Phosphoadenylyl-sulfate reductase (thioredoxin) (EC 1.8.4.8), encoded by WP_023466923.1 or WP_023467212.1 or WP_023469079.1.
- H2O + Adenosine 3',5'-bisphosphate → AMP + Phosphate in the cytosol. 3',5'-bisphosphate nucleotidase (EC 3.1.3.7, 3.1.3.97), no gene assigned.
- 5 H+ + 3 NADPH + Sulfite → 3 H2O + Hydrogen sulfide + 3 NADP+ in the cytosol. Sulfite reductase (NADPH2) (EC 1.8.1.2), encoded by WP_023469116.1 or WP_055969963.1.
- Acetyl-CoA + L-Serine ⇌ O-Acetyl-L-serine + CoA in the cytosol. Serine O-acetyltransferase (EC 2.3.1.30), encoded by WP_023466597.1.
- O-Acetyl-L-serine + Reduced thioredoxin + Thiosulfate → Acetate + L-Cysteine + H+ + Sulfite + Oxidized thioredoxin in the cytosol. Cysteine synthase  Thiosulfate (EC 2.5.1.47, 2.5.1.49, 4.2.99.8), encoded by WP_023466565.1.
- O-Acetyl-L-serine + Thiosulfate → Acetate + S-Sulfo-L-cysteine in the cytosol. O-acetyl-L-serine sulfhydrylase (EC 2.5.1.47), encoded by WP_023466565.1.
- 2 Reduced glutathione + S-Sulfo-L-cysteine → L-Cysteine + Oxidized glutathione + H+ + Sulfite in the cytosol. S-sulfo-L-cysteine sulfite lyase, no gene assigned.

Genes: WP_023466565.1, WP_023467576.1, WP_023467628.1, WP_023468940.1, WP_055968830.1, WP_023466644.1, WP_035398785.1, WP_023468576.1, WP_023469163.1, WP_023469164.1, WP_023466923.1, WP_023467212.1, WP_023469079.1, WP_023466597.1, WP_023469116.1, WP_055969963.1